One subsystem of GCF_964252575.1 (pascalaldo/bigg_models_data), a genome-scale metabolic model of an organism or community that the file does not name: 3 reactions and 4 genes.
The model file names no subsystems; reactions are grouped by the subsystem or pathway that their identifiers have in BiGG, VMH, KEGG or MetaCyc, so a group may be only a fragment of its pathway.

- Carbon monoxide + Oxidized ferredoxin + H2O -> CO2 + Reduced ferredoxin + 2 H+ in the cytosol. CO2FO, encoded by CLOINNGCF_964252575_12025.
- Oxidized ferredoxin + Hydrogen -> Reduced ferredoxin + 2 H+ in the cytosol. FNRR3, encoded by CLOINNGCF_964252575_14855 or CLOINNGCF_964252575_18480.
- 4.5 H+ [cytosol] + NADH [cytosol] + Ubiquinone-8 [cytosol] -> 3.5 H+ [extracellular space] + NAD+ [cytosol] + Ubiquinol-8 [cytosol]. NADH dehydrogenase (ubiquinone-8 & 3.5 protons) (EC 1.6.5.3), encoded by CLOINNGCF_964252575_07670. MetaNetX MNXR101873.

Subsystem: Oxidoreduction of electron transfer metabolites